Unassigned in Bifidobacterium stercoris DSM 24849
Subsystem of AGORA 1.03 Bifidobacterium stercoris DSM 24849, a genome-scale metabolic model of Bifidobacterium stercoris DSM 24849. It holds 3 reactions and 3 genes.

- ATP + D-glycerate → 3-Phospho-D-glycerate + ADP + proton in the cytosol. ATP:(R)-Glycerate 3-Phosphotransferase Ec:2.7.1.31, encoded by g.239977.CDS.547 or g.239977.CDS.1941.
- Isocitrate + Nicotinamide adenine dinucleotide phosphate ⇌ oxalatosuccinate(3-) + proton + Nicotinamide adenine dinucleotide phosphate - reduced in the cytosol. Isocitrate:NADP+ Oxidoreductase (Decarboxylating) Ec:1.1.1.42, encoded by g.239977.CDS.526.
- oxalatosuccinate(3-) + proton → 2-Oxoglutarate + carbon dioxide in the cytosol. Oxalosuccinate:NADP+ Oxidoreductase (Decarboxylating) Ec:1.1.1.42, encoded by g.239977.CDS.526.